Glycolysis / Gluconeogenesis in an organism or community that the file does not name
Subsystem of GFM_TBepimetabat4208_SEED_model (celawson87/reverseEcology), a genome-scale metabolic model of an organism or community that the file does not name. It holds 12 reactions and 16 genes.
The model file names no subsystems; reactions are grouped by the subsystem or pathway that their identifiers have in BiGG, VMH, KEGG or MetaCyc, so a group may be only a fragment of its pathway.

1. 2-Phospho-D-glycerate hydro-lyase (rxn00459_c0), EC 4.2.1.11
   2-Phospho-D-glycerate <-> H2O + Phosphoenolpyruvate  (cytosol_0)
   Genes: kb|g.236069.CDS.729

2. ATP:pyruvate O2-phosphotransferase (rxn00148_c0), EC 2.7.1.40
   ATP + Pyruvate <-> Phosphoenolpyruvate + ADP  (cytosol_0)
   Genes: kb|g.236069.CDS.138

3. (S)-Lactate:NAD+ oxidoreductase (rxn00499_c0), EC 1.1.1.27
   L-Lactate + NAD <-> H+ + Pyruvate + NADH  (cytosol_0)
   Genes: kb|g.236069.CDS.29 or kb|g.236069.CDS.663

4. pyruvate:thiamin diphosphate acetaldehydetransferase (rxn00011_c0), EC 2.2.1.6
   H+ + Pyruvate + TPP -> 2-Hydroxyethyl-ThPP + CO2  (cytosol_0)
   Genes: (kb|g.236069.CDS.820 and kb|g.236069.CDS.821) or kb|g.236069.CDS.951

5. 2-(alpha-Hydroxyethyl)thiamine diphosphate:lipoamide (rxn02342_c0), EC 1.2.4.1
   Lipoamide + 2-Hydroxyethyl-ThPP <-> S-Acetyldihydrolipoamide + TPP  (cytosol_0)
   Genes: kb|g.236069.CDS.951

6. D-Glyceraldehyde-3-phosphate:NAD+ oxidoreductase(phosphorylating) (rxn00781_c0), EC 1.2.1.13
   Glyceraldehyde3-phosphate + Phosphate + NAD <-> NADH + 1,3-Bisphospho-D-glycerate  (cytosol_0)
   Genes: kb|g.236069.CDS.781

7. ATP:3-phospho-D-glycerate 1-phosphotransferase (rxn01100_c0), EC 2.7.2.3
   H+ + ATP + 3-Phosphoglycerate <-> ADP + 1,3-Bisphospho-D-glycerate  (cytosol_0)
   Genes: kb|g.236069.CDS.780

8. Ethanol:NAD+ oxidoreductase (rxn00543_c0), EC 1.1.1.1
   Ethanol + NAD <-> H+ + NADH + Acetaldehyde  (cytosol_0)
   Genes: kb|g.236069.CDS.69

9. Acetaldehyde:NAD+ oxidoreductase (rxn00506_c0), EC 1.2.1.3
   H2O + NAD + Acetaldehyde -> 2 H+ + NADH + Acetate  (cytosol_0)
   Genes: kb|g.236069.CDS.745 or kb|g.236069.CDS.279 or kb|g.236069.CDS.42 or kb|g.236069.CDS.744

10. alpha-D-Glucose 6-phosphate ketol-isomerase (rxn01977_c0), EC 5.1.3.15
   D-glucose-6-phosphate <-> beta-D-Glucose 6-phosphate  (cytosol_0)
   Genes: kb|g.236069.CDS.776

11. beta-D-Glucose 6-phosphate ketol-isomerase (rxn02380_c0), EC 5.3.1.9
   beta-D-Glucose 6-phosphate <-> D-fructose-6-phosphate  (cytosol_0)
   Genes: kb|g.236069.CDS.776

12. D-Glyceraldehyde-3-phosphate ketol-isomerase (rxn00747_c0), EC 5.3.1.1
   Glyceraldehyde3-phosphate <-> Glycerone-phosphate  (cytosol_0)
   Genes: kb|g.236069.CDS.779

Genes: kb|g.236069.CDS.729, kb|g.236069.CDS.745, kb|g.236069.CDS.279, kb|g.236069.CDS.42, kb|g.236069.CDS.744, kb|g.236069.CDS.776, kb|g.236069.CDS.29, kb|g.236069.CDS.663, kb|g.236069.CDS.820, kb|g.236069.CDS.821, kb|g.236069.CDS.951, kb|g.236069.CDS.781, kb|g.236069.CDS.69, kb|g.236069.CDS.138, kb|g.236069.CDS.780, kb|g.236069.CDS.779